A KEGG organism pathway
Organism: Streptomyces albireticuli (Prokaryotes > Bacteria > Actinomycetota > Streptomyces) (part 4 of 9)
The steps and any description are KEGG's general ones. This genome's genes are matched to them by orthology.

Reaction sequence 53 (genes listed for only part of it):
Step 3: 2,5-Diaminopyrimidine nucleoside triphosphate <=> 2,5-Diamino-6-(5'-triphosphoryl-3',4'-trihydroxy-2'-oxopentyl)-amino-4-oxopyrimidine (R05048, EC 3.5.4.16). Catalysed by GTP cyclohydrolase IA: SMD11_3045.
Step 4: 2,5-Diamino-6-(5'-triphosphoryl-3',4'-trihydroxy-2'-oxopentyl)-amino-4-oxopyrimidine <=> 7,8-Dihydroneopterin 3'-triphosphate. 7,8-Dihydroneopterin 3'-triphosphate + H2O <=> 2,5-Diamino-6-(5'-triphosphoryl-3',4'-trihydroxy-2'-oxopentyl)-amino-4-oxopyrimidine (R04639, EC 3.5.4.16). Catalysed by GTP cyclohydrolase IA: SMD11_3045.
Step 5: 7,8-Dihydroneopterin 3'-triphosphate <=> Dihydroneopterin phosphate. Reaction R04638. No gene is listed for this step.
Step 6: Dihydroneopterin phosphate <=> 7,8-Dihydroneopterin. Reaction R04621. No gene is listed for this step.
Alternative to steps 5-6: 7,8-Dihydroneopterin 3'-triphosphate <=> 7,8-Dihydroneopterin. 7,8-Dihydroneopterin 3'-triphosphate + 3 H2O <=> 7,8-Dihydroneopterin + 3 Orthophosphate (R04620, EC 3.1.3.1). Catalysed by alkaline phosphatase D: phoD (SMD11_0254), phoD (SMD11_4812), phoD (SMD11_4986), phoD (SMD11_5813).
Step 7: 7,8-Dihydroneopterin <=> 6-(Hydroxymethyl)-7,8-dihydropterin. 7,8-Dihydroneopterin <=> Glycolaldehyde + 6-(Hydroxymethyl)-7,8-dihydropterin (R03504, EC 4.1.2.25). Catalysed by 7,8-dihydroneopterin aldolase/epimerase/oxygenase: folB (SMD11_0083), folB (SMD11_3040).
Step 8: 6-(Hydroxymethyl)-7,8-dihydropterin <=> 6-Hydroxymethyl-7,8-dihydropterin diphosphate. ATP + 6-(Hydroxymethyl)-7,8-dihydropterin <=> AMP + 6-Hydroxymethyl-7,8-dihydropterin diphosphate (R03503, EC 2.7.6.3). Catalysed by 2-amino-4-hydroxy-6-hydroxymethyldihydropteridine diphosphokinase: folK (SMD11_3039).
Step 9: From the product of step 7: 6-(Hydroxymethyl)-7,8-dihydropterin <=> Dihydropteroate. 6-(Hydroxymethyl)-7,8-dihydropterin + 4-Aminobenzoate <=> Dihydropteroate + H2O (R03066, EC 2.5.1.15). Catalysed by dihydropteroate synthase: SMD11_3042.
Step 10: From the product of step 8: 6-Hydroxymethyl-7,8-dihydropterin diphosphate <=> Dihydropteroate. 6-Hydroxymethyl-7,8-dihydropterin diphosphate + 4-Aminobenzoate <=> Diphosphate + Dihydropteroate (R03067, EC 2.5.1.15). Catalysed by dihydropteroate synthase: SMD11_3042.
Step 11: Dihydropteroate <=> Dihydrofolate. ATP + Dihydropteroate + L-Glutamate <=> ADP + Orthophosphate + Dihydrofolate (R02237, EC 6.3.2.12, 6.3.2.17). Catalysed by dihydrofolate synthase / folylpolyglutamate synthase: folC (SMD11_4531).
Step 12: Dihydrofolate <=> Tetrahydrofolate. Reaction R00936 or R00939. No gene is listed for this step.

Reaction sequence 54 (genes listed for only part of it):
Step 1: Uroporphyrinogen III <=> Precorrin 2. Reaction R03194 (cysG, cobA-hemD), as in step 6 of reaction sequence 17.
Step 2: Precorrin 2 <=> Precorrin 3A. S-Adenosyl-L-methionine + Precorrin 2 <=> S-Adenosyl-L-homocysteine + Precorrin 3A + H+ (R03948, EC 2.1.1.130). Catalysed by precorrin-2 C20-methyltransferase / precorrin-3B C17-methyltransferase: cobIJ.
Step 3: Precorrin 3A <=> Precorrin 3B. Precorrin 3A + Oxygen + NADH + H+ <=> Precorrin 3B + NAD+ + H2O (R05217, EC 1.14.13.83). Catalysed by precorrin-3B synthase: cobG (SMD11_0881).
Step 4: Precorrin 3B <=> Precorrin 4. S-Adenosyl-L-methionine + Precorrin 3B <=> S-Adenosyl-L-homocysteine + Precorrin 4 (R05180, EC 2.1.1.131). Catalysed by precorrin-2 C20-methyltransferase / precorrin-3B C17-methyltransferase: cobIJ.
Step 5: Precorrin 4 <=> Precorrin 5. S-Adenosyl-L-methionine + Precorrin 4 <=> S-Adenosyl-L-homocysteine + Precorrin 5 (R05181, EC 2.1.1.133). Catalysed by precorrin-4/cobalt-precorrin-4 C11-methyltransferase: cobM.
Step 6: Precorrin 5 <=> Precorrin 6X. Reaction R05219. No gene is listed for this step.
Step 7: Precorrin 6X <=> Precorrin 6Y. Precorrin 6Y + NADP+ <=> Precorrin 6X + NADPH + H+ (R05150, EC 1.3.1.54). Catalysed by precorrin-6A/cobalt-precorrin-6A reductase: cobK.
Step 8: Precorrin 6Y <=> Precorrin 8X. 2 S-Adenosyl-L-methionine + Precorrin 6Y <=> 2 S-Adenosyl-L-homocysteine + Precorrin 8X + CO2 (R05149, EC 2.1.1.132). Catalysed by precorrin-6B C5,15-methyltransferase / cobalt-precorrin-6B C5,C15-methyltransferase: cobL.
Step 9: Precorrin 8X <=> Hydrogenobyrinate (R05177, EC 5.4.99.61). Catalysed by precorrin-8X/cobalt-precorrin-8 methylmutase: SMD11_0882.
Step 10: Hydrogenobyrinate <=> Hydrogenobyrinate a,c diamide. Hydrogenobyrinate + 2 L-Glutamine + 2 ATP + 2 H2O <=> Hydrogenobyrinate a,c diamide + 2 Orthophosphate + 2 L-Glutamate + 2 ADP (R05224, EC 6.3.5.9). Catalysed by cobyrinic acid a,c-diamide synthase: cobB-cbiA.
Step 11: Hydrogenobyrinate a,c diamide <=> Cob(II)yrinate a,c diamide. Hydrogenobyrinate a,c diamide + Cobalt ion + ATP + H2O <=> Cob(II)yrinate a,c diamide + Orthophosphate + ADP + H+ (R05227, EC 6.6.1.2). Catalysed by cobaltochelatase CobN: cobN (SMD11_0880).

Reaction sequence 55 (genes listed for only part of it):
Step 1: L-Lysine <=> 5-Aminopentanamide. L-Lysine + Oxygen <=> 5-Aminopentanamide + CO2 + H2O (R00449, EC 1.13.12.2). Catalysed by lysine 2-monooxygenase: SMD11_5570.
Step 2: 5-Aminopentanamide <=> 5-Aminopentanoate. 5-Aminopentanamide + H2O <=> 5-Aminopentanoate + Ammonia (R02273, EC 3.5.1.30). Catalysed by 5-aminopentanamidase: SMD11_5569.
Step 3: 5-Aminopentanoate <=> 5-Oxopentanoate. 5-Aminopentanoate + 2-Oxoglutarate <=> 5-Oxopentanoate + L-Glutamate (R02274, EC 2.6.1.48). Catalysed by 4-aminobutyrate aminotransferase / (S)-3-amino-2-methylpropionate transaminase / 5-aminovalerate transaminase: gabT (SMD11_1913).
Step 4: 5-Oxopentanoate <=> Glutarate. 5-Oxopentanoate + NAD+ + H2O <=> Glutarate + NADH + H+ (R02401, EC 1.2.1.20). Catalysed by succinate-semialdehyde dehydrogenase / glutarate-semialdehyde dehydrogenase: gabD (SMD11_0588), gabD (SMD11_2725).
Step 5: Glutarate + 2-Oxoglutarate <=> (S)-2-Hydroxyglutarate + Succinate. Reaction R12216. No gene is listed for this step.
Step 6: (S)-2-Hydroxyglutarate <=> 2-Oxoglutarate. (S)-2-Hydroxyglutarate + Quinone <=> 2-Oxoglutarate + Hydroquinone (R12217, EC 1.1.5.13). Catalysed by (S)-2-hydroxyglutarate dehydrogenase: lhgO (SMD11_3678).
Step 7: From the product of step 4: Glutarate <=> Glutaryl-CoA. Reaction R13035. No gene is listed for this step.
Step 8: Glutaryl-CoA <=> Crotonoyl-CoA. Glutaryl-CoA + Electron-transferring flavoprotein <=> Crotonoyl-CoA + Reduced electron-transferring flavoprotein + CO2 (R02488, EC 1.3.8.6). Catalysed by glutaryl-CoA dehydrogenase: SMD11_5265.
Step 9: Crotonoyl-CoA <=> (S)-3-Hydroxybutanoyl-CoA. Reaction R03026 (SMD11_2115, paaF, fadJ), as in step 26 of reaction sequence 1.
Step 10: (S)-3-Hydroxybutanoyl-CoA <=> Acetoacetyl-CoA. Reaction R01975 (fadJ), as in step 27 of reaction sequence 1.
Step 11: Acetoacetyl-CoA <=> Acetyl-CoA. Reaction R00238 (SMD11_0782, SMD11_1129, SMD11_2181, SMD11_4145, SMD11_4756, SMD11_5904, SMD11_6625, SMD11_1536), as in step 28 of reaction sequence 1.

Reaction sequence 56 (genes listed for only part of it):
Step 1: GTP <=> 2,5-Diamino-6-(5-phospho-D-ribosylamino)pyrimidin-4(3H)-one. GTP + 4 H2O <=> Formate + 2,5-Diamino-6-(5-phospho-D-ribosylamino)pyrimidin-4(3H)-one + 2 Orthophosphate (R00425, EC 3.5.4.25). Catalysed by GTP cyclohydrolase II: ribA (SMD11_1722); 3,4-dihydroxy 2-butanone 4-phosphate synthase / GTP cyclohydrolase II: ribBA (SMD11_5580).
Step 2: 2,5-Diamino-6-(5-phospho-D-ribosylamino)pyrimidin-4(3H)-one <=> 5-Amino-6-(5'-phosphoribosylamino)uracil. 2,5-Diamino-6-(5-phospho-D-ribosylamino)pyrimidin-4(3H)-one + H2O <=> 5-Amino-6-(5'-phosphoribosylamino)uracil + Ammonia (R03459, EC 3.5.4.26). Catalysed by diaminohydroxyphosphoribosylaminopyrimidine deaminase / 5-amino-6-(5-phosphoribosylamino)uracil reductase: ribD (SMD11_3085), ribD (SMD11_5577).
Step 3: 5-Amino-6-(5'-phosphoribosylamino)uracil <=> 5-Amino-6-(5'-phospho-D-ribitylamino)uracil. 5-Amino-6-(5'-phospho-D-ribitylamino)uracil + NADP+ <=> 5-Amino-6-(5'-phosphoribosylamino)uracil + NADPH + H+ (R03458, EC 1.1.1.193). Catalysed by diaminohydroxyphosphoribosylaminopyrimidine deaminase / 5-amino-6-(5-phosphoribosylamino)uracil reductase: ribD.
Step 4: 5-Amino-6-(5'-phospho-D-ribitylamino)uracil <=> 5-Amino-6-(1-D-ribitylamino)uracil. Reaction R07280. No gene is listed for this step.
Step 5: New starting compound: D-Ribulose 5-phosphate <=> L-3,4-Dihydroxybutan-2-one 4-phosphate. D-Ribulose 5-phosphate <=> L-3,4-Dihydroxybutan-2-one 4-phosphate + Formate (R07281, EC 4.1.99.12). Catalysed by 3,4-dihydroxy 2-butanone 4-phosphate synthase / GTP cyclohydrolase II: ribBA.
Step 6: 5-Amino-6-(1-D-ribitylamino)uracil + L-3,4-Dihydroxybutan-2-one 4-phosphate <=> 6,7-Dimethyl-8-(D-ribityl)lumazine. 5-Amino-6-(1-D-ribitylamino)uracil + L-3,4-Dihydroxybutan-2-one 4-phosphate <=> 6,7-Dimethyl-8-(D-ribityl)lumazine + 2 H2O + Orthophosphate (R04457, EC 2.5.1.78). Catalysed by 6,7-dimethyl-8-ribityllumazine synthase: ribH (SMD11_5581).
Step 7: 6,7-Dimethyl-8-(D-ribityl)lumazine <=> Riboflavin. 2 6,7-Dimethyl-8-(D-ribityl)lumazine <=> Riboflavin + 5-Amino-6-(1-D-ribitylamino)uracil (R00066, EC 2.5.1.9). Catalysed by riboflavin synthase: ribE (SMD11_5578).
Step 8: Riboflavin <=> FMN. ATP + Riboflavin <=> ADP + FMN (R00549, EC 2.7.1.26). Catalysed by riboflavin kinase / FMN adenylyltransferase: ribF (SMD11_1890).
Step 9: FMN <=> FAD. ATP + FMN <=> Diphosphate + FAD (R00161, EC 2.7.7.2). Catalysed by riboflavin kinase / FMN adenylyltransferase: ribF.

Reaction sequence 57 (genes listed for only part of it):
Step 1: L-Leucine <=> 4-Methyl-2-oxopentanoate. L-Leucine + 2-Oxoglutarate <=> 4-Methyl-2-oxopentanoate + L-Glutamate (R01090, EC 2.6.1.42). Catalysed by branched-chain amino acid aminotransferase: SMD11_2037, SMD11_5486.
Step 2: 4-Methyl-2-oxopentanoate + Enzyme N6-(lipoyl)lysine => [Dihydrolipoyllysine-residue (2-methylpropanoyl)transferase] S-(3-methylbutanoyl)dihydrolipoyllysine. 4-Methyl-2-oxopentanoate + Thiamin diphosphate <=> 3-Methyl-1-hydroxybutyl-ThPP + CO2 (R07601, EC 1.2.4.4). Catalysed by 2-oxoisovalerate dehydrogenase E1 component subunit alpha: SMD11_3492, SMD11_3506; 2-oxoisovalerate dehydrogenase E1 component subunit beta: SMD11_3493, SMD11_3507. Then: 3-Methyl-1-hydroxybutyl-ThPP + Enzyme N6-(lipoyl)lysine <=> [Dihydrolipoyllysine-residue (2-methylpropanoyl)transferase] S-(3-methylbutanoyl)dihydrolipoyllysine + Thiamin diphosphate (R07602, EC 1.2.4.4). Catalysed by 2-oxoisovalerate dehydrogenase E1 component subunit alpha: SMD11_3492, SMD11_3506; 2-oxoisovalerate dehydrogenase E1 component subunit beta: SMD11_3493, SMD11_3507.
Step 3: [Dihydrolipoyllysine-residue (2-methylpropanoyl)transferase] S-(3-methylbutanoyl)dihydrolipoyllysine <=> 3-Methylbutanoyl-CoA + Enzyme N6-(dihydrolipoyl)lysine. 3-Methylbutanoyl-CoA + Enzyme N6-(dihydrolipoyl)lysine <=> CoA + [Dihydrolipoyllysine-residue (2-methylpropanoyl)transferase] S-(3-methylbutanoyl)dihydrolipoyllysine (R04097, EC 2.3.1.168). Catalysed by 2-oxoisovalerate dehydrogenase E2 component (dihydrolipoyl transacylase): SMD11_3494, SMD11_3508.
Step 4: Enzyme N6-(dihydrolipoyl)lysine <=> Enzyme N6-(lipoyl)lysine. Reaction R07618 (SMD11_1501, SMD11_4881), as in step 6 of reaction sequence 2.
Step 5: From the product of step 3: 3-Methylbutanoyl-CoA <=> 3-Methylcrotonyl-CoA. 3-Methylbutanoyl-CoA + FAD <=> 3-Methylcrotonyl-CoA + FADH2 (R04095, EC 1.3.8.7). Catalysed by acyl-CoA dehydrogenase: SMD11_0141, SMD11_1624, SMD11_5325, SMD11_6662.
Step 6: 3-Methylcrotonyl-CoA <=> 3-Methylglutaconyl-CoA. ATP + 3-Methylcrotonyl-CoA + HCO3- <=> ADP + Orthophosphate + 3-Methylglutaconyl-CoA (R04138, EC 6.4.1.4). Catalysed by 3-methylcrotonyl-CoA carboxylase alpha subunit: bccA (SMD11_4400); 3-methylcrotonyl-CoA carboxylase beta subunit: SMD11_4401.
Step 7: 3-Methylglutaconyl-CoA <=> (S)-3-Hydroxy-3-methylglutaryl-CoA. Reaction R02085. No gene is listed for this step.
Step 8: (S)-3-Hydroxy-3-methylglutaryl-CoA <=> Acetoacetate. (S)-3-Hydroxy-3-methylglutaryl-CoA <=> Acetyl-CoA + Acetoacetate (R01360, EC 4.1.3.4). Catalysed by hydroxymethylglutaryl-CoA lyase: SMD11_4399.

Reaction sequence 58 (genes listed for only part of it):
Step 1: Phenylacetic acid <=> Phenylacetyl-CoA. ATP + Phenylacetic acid + CoA <=> AMP + Diphosphate + Phenylacetyl-CoA (R02539, EC 6.2.1.30). Catalysed by phenylacetate-CoA ligase: paaK (SMD11_5899).
Step 2: Phenylacetyl-CoA <=> 2-(1,2-Epoxy-1,2-dihydrophenyl)acetyl-CoA. Phenylacetyl-CoA + Oxygen + NADPH + H+ <=> 2-(1,2-Epoxy-1,2-dihydrophenyl)acetyl-CoA + H2O + NADP+ (R09838, EC 1.14.13.149). Catalysed by ring-1,2-phenylacetyl-CoA epoxidase subunit PaaA: paaA (SMD11_3484); ring-1,2-phenylacetyl-CoA epoxidase subunit PaaB: paaB (SMD11_3483); ring-1,2-phenylacetyl-CoA epoxidase subunit PaaC: paaC (SMD11_3482); ring-1,2-phenylacetyl-CoA epoxidase subunit PaaD: paaD (SMD11_3481); ring-1,2-phenylacetyl-CoA epoxidase subunit PaaE: paaE (SMD11_3480).
Step 3: 2-(1,2-Epoxy-1,2-dihydrophenyl)acetyl-CoA <=> 2-Oxepin-2(3H)-ylideneacetyl-CoA (R09837, EC 5.3.3.18). Catalysed by 2-(1,2-epoxy-1,2-dihydrophenyl)acetyl-CoA isomerase: paaG (SMD11_2418), paaG (SMD11_3929).
Step 4: 2-Oxepin-2(3H)-ylideneacetyl-CoA <=> 3-Oxo-5,6-dehydrosuberyl-CoA semialdehyde. Reaction R09836. No gene is listed for this step.
Step 5: 3-Oxo-5,6-dehydrosuberyl-CoA semialdehyde <=> 3-Oxo-5,6-dehydrosuberyl-CoA. Reaction R09820. No gene is listed for this step.
Step 6: 3-Oxo-5,6-dehydrosuberyl-CoA <=> 5-Carboxy-2-pentenoyl-CoA. 3-Oxo-5,6-dehydrosuberyl-CoA + CoA <=> 5-Carboxy-2-pentenoyl-CoA + Acetyl-CoA (R09839, EC 2.3.1.223). Catalysed by 2-(1,2-epoxy-1,2-dihydrophenyl)acetyl-CoA isomerase: paaG.
Step 7: 5-Carboxy-2-pentenoyl-CoA <=> (3S)-3-Hydroxyadipyl-CoA. 5-Carboxy-2-pentenoyl-CoA + H2O <=> (3S)-3-Hydroxyadipyl-CoA (R06942, EC 4.2.1.17). Catalysed by enoyl-CoA hydratase: SMD11_2115, paaF; 3-hydroxyacyl-CoA dehydrogenase / enoyl-CoA hydratase / 3-hydroxybutyryl-CoA epimerase: fadJ.
Step 8: (3S)-3-Hydroxyadipyl-CoA <=> 3-Oxoadipyl-CoA. (3S)-3-Hydroxyadipyl-CoA + NAD+ <=> 3-Oxoadipyl-CoA + NADH + H+ (R06941, EC 1.1.1.157, 1.1.1.35). Catalysed by 3-hydroxybutyryl-CoA dehydrogenase: paaH (SMD11_1336), paaH (SMD11_2196), paaH (SMD11_3489), paaH (SMD11_5426), paaH (SMD11_6364); 3-hydroxyacyl-CoA dehydrogenase / enoyl-CoA hydratase / 3-hydroxybutyryl-CoA epimerase: fadJ.
Step 9: 3-Oxoadipyl-CoA <=> Succinyl-CoA. Succinyl-CoA + Acetyl-CoA <=> CoA + 3-Oxoadipyl-CoA (R00829, EC 2.3.1.16). Catalysed by acetyl-CoA acyltransferase: SMD11_0782, SMD11_4756, SMD11_1536.

Reaction sequence 59 (genes listed for only part of it):
Step 1: Phosphoenolpyruvate + D-Erythrose 4-phosphate <=> 2-Dehydro-3-deoxy-D-arabino-heptonate 7-phosphate. Phosphoenolpyruvate + D-Erythrose 4-phosphate + H2O <=> 2-Dehydro-3-deoxy-D-arabino-heptonate 7-phosphate + Orthophosphate (R01826, EC 2.5.1.54). Catalysed by 3-deoxy-7-phosphoheptulonate synthase: SMD11_1730, SMD11_2788, SMD11_3255, SMD11_4938.
Step 2: 2-Dehydro-3-deoxy-D-arabino-heptonate 7-phosphate <=> 3-Dehydroquinate. 2-Dehydro-3-deoxy-D-arabino-heptonate 7-phosphate <=> 3-Dehydroquinate + Orthophosphate (R03083, EC 4.2.3.4). Catalysed by 3-dehydroquinate synthase: SMD11_0464, aroB (SMD11_5539).
Step 3: 3-Dehydroquinate <=> 3-Dehydroshikimate. 3-Dehydroquinate <=> 3-Dehydroshikimate + H2O (R03084, EC 4.2.1.10). Catalysed by 3-dehydroquinate dehydratase II: aroQ (SMD11_5540).
Step 4: 3-Dehydroshikimate <=> Shikimate. Reaction R02413. No gene is listed for this step.
Step 5: Shikimate <=> Shikimate 3-phosphate. ATP + Shikimate <=> ADP + Shikimate 3-phosphate (R02412, EC 2.7.1.71). Catalysed by shikimate kinase: SMD11_5538.
Step 6: Shikimate 3-phosphate <=> 5-O-(1-Carboxyvinyl)-3-phosphoshikimate. Phosphoenolpyruvate + Shikimate 3-phosphate <=> Orthophosphate + 5-O-(1-Carboxyvinyl)-3-phosphoshikimate (R03460, EC 2.5.1.19). Catalysed by 3-phosphoshikimate 1-carboxyvinyltransferase: aroA (SMD11_1725), aroA (SMD11_2328).
Step 7: 5-O-(1-Carboxyvinyl)-3-phosphoshikimate <=> Chorismate. 5-O-(1-Carboxyvinyl)-3-phosphoshikimate <=> Chorismate + Orthophosphate (R01714, EC 4.2.3.5). Catalysed by chorismate synthase: aroC (SMD11_5537).

Reaction sequence 60:
Step 1: Chorismate <=> Anthranilate. Chorismate + Ammonia <=> Anthranilate + Pyruvate + H2O (R00985, EC 4.1.3.27). Catalysed by anthranilate synthase component I: trpE (SMD11_5013). Alternatively: Chorismate + L-Glutamine <=> Anthranilate + Pyruvate + L-Glutamate (R00986, EC 4.1.3.27). Catalysed by anthranilate synthase component I: trpE.
Step 2: Anthranilate <=> N-(5-Phospho-D-ribosyl)anthranilate. N-(5-Phospho-D-ribosyl)anthranilate + Diphosphate <=> Anthranilate + 5-Phospho-alpha-D-ribose 1-diphosphate (R01073, EC 2.4.2.18). Catalysed by anthranilate phosphoribosyltransferase: trpD (SMD11_4913).
Step 3: N-(5-Phospho-D-ribosyl)anthranilate <=> 1-(2-Carboxyphenylamino)-1-deoxy-D-ribulose 5-phosphate (R03509, EC 5.3.1.24). Catalysed by phosphoribosyl isomerase A: trpF.
Step 4: 1-(2-Carboxyphenylamino)-1-deoxy-D-ribulose 5-phosphate <=> Indoleglycerol phosphate. 1-(2-Carboxyphenylamino)-1-deoxy-D-ribulose 5-phosphate <=> Indoleglycerol phosphate + CO2 + H2O (R03508, EC 4.1.1.48). Catalysed by indole-3-glycerol phosphate synthase: trpC (SMD11_5017).
Step 5: Indoleglycerol phosphate <=> L-Tryptophan. L-Serine + Indoleglycerol phosphate <=> L-Tryptophan + D-Glyceraldehyde 3-phosphate + H2O (R02722, EC 4.2.1.20). Catalysed by tryptophan synthase alpha chain: trpA (SMD11_5019); tryptophan synthase beta chain: trpB (SMD11_5018).

Reaction sequence 61:
Step 1: L-Glutamine <=> Carbamoyl phosphate. Reaction R00575 (carB, carA), as in step 2 of reaction sequence 26.
Step 2: Carbamoyl phosphate <=> N-Carbamoyl-L-aspartate. Carbamoyl phosphate + L-Aspartate <=> Orthophosphate + N-Carbamoyl-L-aspartate (R01397, EC 2.1.3.2). Catalysed by aspartate carbamoyltransferase catalytic subunit: pyrB (SMD11_5547).
Step 3: N-Carbamoyl-L-aspartate <=> (S)-Dihydroorotate. (S)-Dihydroorotate + H2O <=> N-Carbamoyl-L-aspartate (R01993, EC 3.5.2.3). Catalysed by dihydroorotase: SMD11_5548.
Step 4: (S)-Dihydroorotate <=> Orotate. (S)-Dihydroorotate + Quinone <=> Orotate + Hydroquinone (R01868, EC 1.3.5.2). Catalysed by dihydroorotate dehydrogenase: SMD11_5552.
Step 5: Orotate + 5-Phospho-alpha-D-ribose 1-diphosphate <=> Orotidine 5'-phosphate. Orotidine 5'-phosphate + Diphosphate <=> Orotate + 5-Phospho-alpha-D-ribose 1-diphosphate (R01870, EC 2.4.2.10). Catalysed by orotate phosphoribosyltransferase: pyrE (SMD11_3605).
Step 6: Orotidine 5'-phosphate <=> UMP. Orotidine 5'-phosphate <=> UMP + CO2 (R00965, EC 4.1.1.23). Catalysed by orotidine-5'-phosphate decarboxylase: pyrF (SMD11_5553).

Reaction sequence 62 (genes listed for only part of it):
Step 1: Chorismate <=> 4-Hydroxybenzoate. 4-Hydroxybenzoate + Pyruvate <=> Chorismate (R01302, EC 4.1.3.40). Catalysed by chorismate lyase / 3-hydroxybenzoate synthase: SMD11_2789.
Step 2: 4-Hydroxybenzoate + all-trans-Polyprenyl diphosphate <=> 4-Hydroxy-3-polyprenylbenzoate. all-trans-Polyprenyl diphosphate + 4-Hydroxybenzoate <=> 4-Hydroxy-3-polyprenylbenzoate + Diphosphate (R05000, EC 2.5.1.39). Catalysed by 4-hydroxybenzoate polyprenyltransferase: ubiA (SMD11_3738).
Step 3: 4-Hydroxy-3-polyprenylbenzoate <=> 2-Polyprenylphenol. 2-Polyprenylphenol + CO2 <=> 4-Hydroxy-3-polyprenylbenzoate (R04985, EC 4.1.1.98). Catalysed by 4-hydroxy-3-polyprenylbenzoate decarboxylase: SMD11_3737; flavin prenyltransferase: ubiX (SMD11_3740), SMD11_6230.
Step 4: 2-Polyprenylphenol <=> 2-Polyprenyl-6-hydroxyphenol. Reaction R08768. No gene is listed for this step.
Step 5: 2-Polyprenyl-6-hydroxyphenol <=> 2-Polyprenyl-6-methoxyphenol. 2-Polyprenyl-6-hydroxyphenol + S-Adenosyl-L-methionine <=> 2-Polyprenyl-6-methoxyphenol + S-Adenosyl-L-homocysteine (R08769, EC 2.1.1.222). Catalysed by 2-polyprenyl-6-hydroxyphenyl methylase / 3-demethylubiquinone-9 3-methyltransferase: ubiG (SMD11_1604).
Step 6: 2-Polyprenyl-6-methoxyphenol <=> 2-Methoxy-6-all-trans-polyprenyl-1,4-benzoquinol. Reaction R12658. No gene is listed for this step.
Step 7: 2-Methoxy-6-all-trans-polyprenyl-1,4-benzoquinol <=> 5-Methoxy-2-methyl-3-(all-trans-polyprenyl)benzene-1,4-diol. S-Adenosyl-L-methionine + 2-Methoxy-6-all-trans-polyprenyl-1,4-benzoquinol <=> S-Adenosyl-L-homocysteine + 5-Methoxy-2-methyl-3-(all-trans-polyprenyl)benzene-1,4-diol (R09737, EC 2.1.1.201). Catalysed by demethylmenaquinone methyltransferase / 2-methoxy-6-polyprenyl-1,4-benzoquinol methylase: ubiE (SMD11_3757).
Step 8: 5-Methoxy-2-methyl-3-(all-trans-polyprenyl)benzene-1,4-diol <=> 3-Demethylubiquinol. Reaction R12067. No gene is listed for this step.
Step 9: 3-Demethylubiquinol <=> Ubiquinol. S-Adenosyl-L-methionine + 3-Demethylubiquinol <=> S-Adenosyl-L-homocysteine + Ubiquinol (R12657, EC 2.1.1.64). Catalysed by 2-polyprenyl-6-hydroxyphenyl methylase / 3-demethylubiquinone-9 3-methyltransferase: ubiG.

Reaction sequence 63:
Step 1: 5-Amino-6-(1-D-ribitylamino)uracil <=> 5-Amino-5-(4-hydroxybenzyl)-6-(D-ribitylimino)-5,6-dihydrouracil. 5-Amino-6-(1-D-ribitylamino)uracil + L-Tyrosine + S-Adenosyl-L-methionine <=> 5-Amino-5-(4-hydroxybenzyl)-6-(D-ribitylimino)-5,6-dihydrouracil + Iminoglycine + L-Methionine + 5'-Deoxyadenosine (R12161, EC 2.5.1.147). Catalysed by FO synthase: fbiC (SMD11_3959).
Step 2: 5-Amino-5-(4-hydroxybenzyl)-6-(D-ribitylimino)-5,6-dihydrouracil <=> 7,8-Didemethyl-8-hydroxy-5-deazariboflavin. 5-Amino-5-(4-hydroxybenzyl)-6-(D-ribitylimino)-5,6-dihydrouracil + S-Adenosyl-L-methionine <=> 7,8-Didemethyl-8-hydroxy-5-deazariboflavin + Ammonia + L-Methionine + 5'-Deoxyadenosine (R12162, EC 4.3.1.32). Catalysed by FO synthase: fbiC.
Step 3: New starting compound: (2S)-2-Phospholactate <=> (2S)-Lactyl-2-diphospho-5'-guanosine. (2S)-2-Phospholactate + GTP <=> (2S)-Lactyl-2-diphospho-5'-guanosine + Diphosphate (R09397, EC 2.7.7.68). Catalysed by 2-phospho-L-lactate/phosphoenolpyruvate guanylyltransferase: cofC (SMD11_2002).
Step 4: (2S)-Lactyl-2-diphospho-5'-guanosine + 7,8-Didemethyl-8-hydroxy-5-deazariboflavin <=> Coenzyme F420-0. 7,8-Didemethyl-8-hydroxy-5-deazariboflavin + (2S)-Lactyl-2-diphospho-5'-guanosine <=> Coenzyme F420-0 + GMP (R09398, EC 2.7.8.28). Catalysed by LPPG:FO 2-phospho-L-lactate transferase: cofD (SMD11_4189).
Step 5: Coenzyme F420-0 <=> Coenzyme F420-1. Coenzyme F420-0 + GTP + L-Glutamate <=> Coenzyme F420-1 + GDP + Orthophosphate (R09399, EC 6.3.2.31). Catalysed by dehydro coenzyme F420 reductase / coenzyme F420-0:L-glutamate ligase / coenzyme F420-1:gamma-L-glutamate ligase: cofE (SMD11_4188).
Step 6: Coenzyme F420-1 <=> Coenzyme F420. Coenzyme F420-1 + GTP + L-Glutamate <=> Coenzyme F420 + GDP + Orthophosphate (R09400, EC 6.3.2.34). Catalysed by dehydro coenzyme F420 reductase / coenzyme F420-0:L-glutamate ligase / coenzyme F420-1:gamma-L-glutamate ligase: cofE.

Reaction sequence 64 (genes listed for only part of it):
Step 1: Malonyl-[acyl-carrier protein] <=> Malonyl-[acp] methyl ester. Reaction R09543. No gene is listed for this step.
Step 2: Malonyl-[acp] methyl ester <=> 3-Ketoglutaryl-[acp] methyl ester. Malonyl-[acp] methyl ester + Malonyl-[acyl-carrier protein] <=> 3-Ketoglutaryl-[acp] methyl ester + CO2 + Acyl-carrier protein (R10115, EC 2.3.1.179). Catalysed by 3-oxoacyl-[acyl-carrier-protein] synthase II: fabF (SMD11_1589), SMD11_1590, fabF (SMD11_1592), fabF (SMD11_2793), SMD11_3337, SMD11_3338, fabF (SMD11_4701), SMD11_5956, fabF (SMD11_6596), fabF (SMD11_6638).
Step 3: 3-Ketoglutaryl-[acp] methyl ester <=> 3-Hydroxyglutaryl-[acp] methyl ester. 3-Ketoglutaryl-[acp] methyl ester + NADPH + H+ <=> 3-Hydroxyglutaryl-[acp] methyl ester + NADP+ (R10116, EC 1.1.1.100). Catalysed by 3-oxoacyl-[acyl-carrier protein] reductase: SMD11_0463, fabG (SMD11_1594), SMD11_3334, fabG (SMD11_5163), fabG (SMD11_5182), fabG (SMD11_5733), fabG (SMD11_5954), SMD11_6227, fabG (SMD11_6814), fabG (SMD11_6833).
Step 4: 3-Hydroxyglutaryl-[acp] methyl ester <=> Enoylglutaryl-[acp] methyl ester. 3-Hydroxyglutaryl-[acp] methyl ester <=> Enoylglutaryl-[acp] methyl ester + H2O (R10117, EC 4.2.1.59). Catalysed by 3-hydroxyacyl-[acyl-carrier-protein] dehydratase: SMD11_1591, SMD11_1593.
Step 5: Enoylglutaryl-[acp] methyl ester <=> Glutaryl-[acp] methyl ester. Reaction R10118. No gene is listed for this step.
Step 6: Glutaryl-[acp] methyl ester <=> 3-Ketopimeloyl-[acp] methyl ester. Glutaryl-[acp] methyl ester + Malonyl-[acyl-carrier protein] <=> 3-Ketopimeloyl-[acp] methyl ester + CO2 + Acyl-carrier protein (R10119, EC 2.3.1.179). Catalysed by 3-oxoacyl-[acyl-carrier-protein] synthase II: fabF, SMD11_1590, SMD11_3337, SMD11_3338, SMD11_5956.
Step 7: 3-Ketopimeloyl-[acp] methyl ester <=> 3-Hydroxypimeloyl-[acp] methyl ester. 3-Ketopimeloyl-[acp] methyl ester + NADPH + H+ <=> 3-Hydroxypimeloyl-[acp] methyl ester + NADP+ (R10120, EC 1.1.1.100). Catalysed by 3-oxoacyl-[acyl-carrier protein] reductase: SMD11_0463, fabG, SMD11_3334, SMD11_6227.
Step 8: 3-Hydroxypimeloyl-[acp] methyl ester <=> Enoylpimeloyl-[acp] methyl ester. 3-Hydroxypimeloyl-[acp] methyl ester <=> Enoylpimeloyl-[acp] methyl ester + H2O (R10121, EC 4.2.1.59). Catalysed by 3-hydroxyacyl-[acyl-carrier-protein] dehydratase: SMD11_1591, SMD11_1593.
Step 9: Enoylpimeloyl-[acp] methyl ester <=> Pimeloyl-[acyl-carrier protein] methyl ester. Reaction R10122. No gene is listed for this step.
Step 10: Pimeloyl-[acyl-carrier protein] methyl ester <=> Pimeloyl-[acyl-carrier protein]. Reaction R09725. No gene is listed for this step.

Reaction sequence 65 (genes listed for only part of it):
Step 1: L-Tryptophan <=> L-Formylkynurenine. L-Tryptophan + Oxygen <=> L-Formylkynurenine (R00678, EC 1.13.11.11). Catalysed by tryptophan 2,3-dioxygenase: SMD11_3609.
Step 2: L-Formylkynurenine <=> L-Kynurenine. Reaction R01959. No gene is listed for this step.
Step 3: L-Kynurenine <=> 3-Hydroxy-L-kynurenine. Reaction R01960. No gene is listed for this step.
Step 4: 3-Hydroxy-L-kynurenine <=> 3-Hydroxyanthranilate. 3-Hydroxy-L-kynurenine + H2O <=> 3-Hydroxyanthranilate + L-Alanine (R02668, EC 3.7.1.3). Catalysed by kynureninase: SMD11_3610.
Step 5: 3-Hydroxyanthranilate <=> 2-Amino-3-carboxymuconate semialdehyde. Reaction R02665. No gene is listed for this step.
Step 6: 2-Amino-3-carboxymuconate semialdehyde <=> Quinolinate. Quinolinate + H2O <=> 2-Amino-3-carboxymuconate semialdehyde (R04293). Non-enzymatic.
Step 7: Quinolinate <=> Nicotinate D-ribonucleotide. Reaction R03348 (nadB), as in step 3 of reaction sequence 21.
Step 8: Nicotinate D-ribonucleotide <=> Deamino-NAD+. Reaction R03005 (nadD), as in step 4 of reaction sequence 21.
Step 9: Deamino-NAD+ <=> NAD+. Reaction R00189 (nadE), as in step 5 of reaction sequence 21. Alternatively: Reaction R00257 (SMD11_4833), as in step 5 of reaction sequence 21.

Reaction sequence 66 (genes listed for only part of it):
Step 1: Sulfur-carrier protein <=> Adenylyl-[sulfur-carrier protein]. Reaction R07459. No gene is listed for this step.
Step 2: Adenylyl-[sulfur-carrier protein] <=> Thiocarboxy-[sulfur-carrier protein]. Reaction R07461. No gene is listed for this step.
Step 3: New starting compound: Glycine <=> Iminoglycine. Glycine + Oxygen <=> Iminoglycine + Hydrogen peroxide (R07463, EC 1.4.3.19). Catalysed by glycine oxidase: SMD11_0210, thiO (SMD11_4946).
Step 4: 1-Deoxy-D-xylulose 5-phosphate + Iminoglycine + Thiocarboxy-[sulfur-carrier protein] <=> 2-[(2R,5Z)-2-Carboxy-4-methylthiazol-5(2H)-ylidene]ethyl phosphate. 1-Deoxy-D-xylulose 5-phosphate + Iminoglycine + Thiocarboxy-[sulfur-carrier protein] <=> 2-[(2R,5Z)-2-Carboxy-4-methylthiazol-5(2H)-ylidene]ethyl phosphate + Sulfur-carrier protein + 2 H2O (R10247, EC 2.8.1.10). Catalysed by thiazole synthase: thiG (SMD11_4944).
Step 5: 2-[(2R,5Z)-2-Carboxy-4-methylthiazol-5(2H)-ylidene]ethyl phosphate <=> 2-(2-Carboxy-4-methylthiazol-5-yl)ethyl phosphate. Reaction R09977. No gene is listed for this step.
Step 6: New starting compound: Aminoimidazole ribotide <=> 4-Amino-2-methyl-5-(phosphooxymethyl)pyrimidine. Aminoimidazole ribotide + S-Adenosyl-L-methionine <=> 4-Amino-2-methyl-5-(phosphooxymethyl)pyrimidine + 5'-Deoxyadenosine + L-Methionine + Formate + CO (R03472, EC 4.1.99.17). Catalysed by phosphomethylpyrimidine synthase: thiC (SMD11_3384).
Step 7: 4-Amino-2-methyl-5-(phosphooxymethyl)pyrimidine <=> 4-Amino-5-hydroxymethyl-2-methylpyrimidine diphosphate. ATP + 4-Amino-2-methyl-5-(phosphooxymethyl)pyrimidine <=> ADP + 4-Amino-5-hydroxymethyl-2-methylpyrimidine diphosphate (R04509, EC 2.7.4.7). Catalysed by hydroxymethylpyrimidine/phosphomethylpyrimidine kinase: thiD (SMD11_1995).
Step 8: 4-Amino-5-hydroxymethyl-2-methylpyrimidine diphosphate + 2-(2-Carboxy-4-methylthiazol-5-yl)ethyl phosphate <=> Thiamin monophosphate. 4-Amino-5-hydroxymethyl-2-methylpyrimidine diphosphate + 2-(2-Carboxy-4-methylthiazol-5-yl)ethyl phosphate <=> Thiamin monophosphate + Diphosphate + CO2 (R10712, EC 2.5.1.3). Catalysed by thiamine-phosphate pyrophosphorylase: thiE (SMD11_4949).
Step 9: Thiamin monophosphate <=> Thiamin diphosphate. ATP + Thiamin monophosphate <=> ADP + Thiamin diphosphate (R00617, EC 2.7.4.16). Catalysed by thiamine-monophosphate kinase: thiL (SMD11_1996).

Reaction sequence 67:
Step 1: L-2-Aminoadipate <=> LysW-gamma-L-alpha-aminoadipate. L-2-Aminoadipate + alpha-Aminoadipate carrier protein LysW + ATP <=> LysW-gamma-L-alpha-aminoadipate + ADP + Orthophosphate (R09775, EC 6.3.2.43). Catalysed by [lysine-biosynthesis-protein LysW]---L-2-aminoadipate ligase: lysX (SMD11_6708).
Step 2: LysW-gamma-L-alpha-aminoadipate <=> LysW-gamma-L-alpha-aminoadipyl 6-phosphate. LysW-gamma-L-alpha-aminoadipate + ATP <=> LysW-gamma-L-alpha-aminoadipyl 6-phosphate + ADP (R09776, EC 2.7.2.17). Catalysed by [amino group carrier protein]-L-2-aminoadipate/L-glutamate 6-kinase: lysZ (SMD11_6706).

This pathway is Metabolic pathways - Streptomyces albireticuli.
KEGG pathway salj01100
